Glyoxylate Metabolism in Escherichia coli str. K-12 substr. MG1655
Subsystem of m9-EX_ac_e3.33Context_Model (extrevaro/e-merlin), a genome-scale metabolic model of Escherichia coli str. K-12 substr. MG1655. It holds 4 reactions and 4 genes.
The model file names no subsystems; reactions are grouped by the subsystem or pathway that their identifiers have in BiGG, VMH, KEGG or MetaCyc, so a group may be only a fragment of its pathway.

1. Glyoxalate carboligase, EC 4.1.1.47
   2 Glyoxylate + H+ => 2-Hydroxy-3-oxopropanoate + CO2  (cytosol)
   Genes: gcl [b0507]

2. Glycerate kinase, EC 2.7.1.31
   ATP C10H12N5O13P3 + (R)-Glycerate => 3-Phospho-D-glycerate + ADP C10H12N5O10P2 + H+  (cytosol)
   Genes: glxK [b0514]

3. Glycolate dehydrogenase (NAD), EC 1.1.1.26, 1.1.1.29, 1.1.1.79
   Glyoxylate + H+ + Nicotinamide adenine dinucleotide - reduced => Glycolate C2H3O3 + Nicotinamide adenine dinucleotide  (cytosol)
   Genes: ghrA [b1033] or ghrB [b3553]

4. Glycolate dehydrogenase (NADP), EC 1.1.1.79
   Glyoxylate + H+ + Nicotinamide adenine dinucleotide phosphate - reduced => Glycolate C2H3O3 + Nicotinamide adenine dinucleotide phosphate  (cytosol)
   Genes: ghrA [b1033] or ghrB [b3553]

Genes: gcl, glxK, ghrA, ghrB